output_pathwaytools_IAI1 (PaulineGHG/aucomana): type I lipoteichoic acid biosynthesis (S. aureus)
Organism: an organism or community that the file does not name
5 reactions and 6 genes.

1. diacylglycerol kinase (DIACYLGLYKIN-RXN)
   ATP + a 1,2-diacyl-sn-glycerol => H+ + a 1,2-diacyl-sn-glycerol 3-phosphate + ADP  (cytosol)
   Genes: ECIAI1_4272

2. CDP-diglyceride synthase (CDPDIGLYSYN-RXN)
   H+ + CTP + a 1,2-diacyl-sn-glycerol 3-phosphate => a CDP-diacylglycerol + diphosphate  (cytosol)
   Genes: ECIAI1_0174

3. phosphatidylglycerophosphate synthetase (PHOSPHAGLYPSYN-RXN)
   a CDP-diacylglycerol + sn-glycerol 3-phosphate => CMP + 1-(3-sn-phosphatidyl)-sn-glycerol 3-phosphate + H+  (cytosol)
   Genes: ECIAI1_1996

4. phosphatidylglycerophosphatase A (PGPPHOSPHA-RXN)
   1-(3-sn-phosphatidyl)-sn-glycerol 3-phosphate + H2O => an L-1-phosphatidyl-sn-glycerol + phosphate  (cytosol)
   Genes: (ECIAI1_0418) or (ECIAI1_1301)

5. glucose-1-phosphate uridylyltransferase (GLUC1PURIDYLTRANS-RXN)
   α-D-glucopyranose 1-phosphate + H+ + UTP <=> UDP-α-D-glucose + diphosphate  (cytosol)
   Genes: ECIAI1_1256

Genes: ECIAI1_0174, ECIAI1_4272, ECIAI1_1256, ECIAI1_0418, ECIAI1_1301, ECIAI1_1996